GCA_013009555.1 (dienerlab/2026_strain_course): pyrimidine deoxyribonucleosides salvage
Organism: an organism or community that the file does not name
9 reactions and 2 genes.

reaction | equation | compartment | EC | gene rule | PMID
rxn01143_c0: ATP:thymidine 5'-phosphotransferase | ATP + Thymidine → H+ + ADP + dTMP | cytosol | 2.7.1.145, 2.7.1.21 | CP046176_1_566 | -
rxn11007_c0: TMDSf | 5-10-Methylenetetrahydrofolate + dUMP + FMNH2 ⇌ H+ + FMN + Tetrahydrofolate + dTMP | cytosol | 2.1.1.45 | CP046176_1_684 | -
rxn01368_c0: Cytidine aminohydrolase | H+ + H2O + Cytidine → NH3 + Uridine | cytosol | 3.5.4.5 | - | -
rxn01800_c0: Deoxycytidine aminohydrolase | H+ + H2O + Deoxycytidine → NH3 + Deoxyuridine | cytosol | 3.5.4.5 | - | -
rxn01518_c0: ATP:deoxyuridine 5'-phosphotransferase | ATP + Deoxyuridine → H+ + ADP + dUMP | cytosol | 2.7.1.145, 2.7.1.21 | CP046176_1_566 | -
rxn01520_c0: 5,10-Methylenetetrahydrofolate:dUMP C-methyltransferase | 5-10-Methylenetetrahydrofolate + dUMP → Dihydrofolate + dTMP | cytosol | 2.1.1.45 | CP046176_1_684 | -
rxn04044_c0: ATP:deoxynucleoside 5'-phosphotransferase | ATP + Deoxynucleoside ⇌ ADP + Deoxynucleoside 5'-phosphate | cytosol | 2.7.1.145, 2.7.1.21 | CP046176_1_566 | -
rxn11749_c0: 5'-deoxy-5-fluorocytidine aminohydrolase | H+ + H2O + 5'-Deoxy-5-fluorocytidine → NH3 + Doxifluridine | cytosol | 3.5.4.5 | - | -
rxn11761_c0: ATP:5-fluorodeoxyuridine 5'-phosphotransferase | ATP + Floxuridine → ADP + 5-Fluorodeoxyuridine monophosphate | cytosol | 2.7.1.145, 2.7.1.21 | CP046176_1_566 | -